iOSDD (erolkavvas/iEK1011_materials): Valine Leucine and Isoleucine Metabolism
Organism: Mycobacterium tuberculosis H37Rv
14 reactions and 12 genes.

1. 2-aceto-2-hydroxybutanoate synthase, EC 2.2.1.6
   H+ + 2-Oxobutanoate + Pyruvate → CO2 + (S)-2-Aceto-2-hydroxybutanoate  (cytosol)

2. KARA2i
   H+ + NADPH + (S)-2-Aceto-2-hydroxybutanoate → NADP+ + (R)-2,3-Dihydroxy-3-methylpentanoate  (cytosol)
   Genes: ilvC [Rv3001c]

3. Dihydroxy-acid dehydratase (2,3-dihydroxy-3-methylpentanoate), EC 4.2.1.9
   (R)-2,3-Dihydroxy-3-methylpentanoate → H2O + (S)-3-Methyl-2-oxopentanoate  (cytosol)

4. Isoleucine transaminase, EC 2.6.1.42
   2-Oxoglutarate + ile-L ⇌ glu-L + (S)-3-Methyl-2-oxopentanoate  (cytosol)
   Genes: ilvE [Rv2210c]

5. Leucine transaminase, EC 2.6.1.42, 2.6.1.6, 2.6.1.67
   2-Oxoglutarate + leu-L ⇌ glu-L + 4-Methyl-2-oxopentanoate  (cytosol)
   Genes: ilvE [Rv2210c]

6. Valine transaminase, EC 2.6.1.42, 2.6.1.6
   2-Oxoglutarate + val-L ⇌ glu-L + 3-Methyl-2-oxobutanoate  (cytosol)
   Genes: ilvE [Rv2210c]

7. 2-isopropylmalate synthase, EC 2.3.3.13
   H2O + Acetyl-CoA + 3-Methyl-2-oxobutanoate → H+ + CoA + 3-Carboxy-3-hydroxy-4-methylpentanoate  (cytosol)
   Genes: leuA [Rv3710]

8. 2-isopropylmalate hydratase, EC 4.2.1.33
   H2O + 2-Isopropylmaleate ⇌ 3-Carboxy-3-hydroxy-4-methylpentanoate  (cytosol)
   Genes: leuD [Rv2987c] and leuC [Rv2988c]

9. Acetolactate synthase, EC 2.2.1.6
   H+ + 2 Pyruvate → CO2 + (S)-2-Acetolactate  (cytosol)
   Genes: (ilvG [Rv1820] and ilvN [Rv3002c]) or (ilvN [Rv3002c] and ilvX [Rv3509c]) or (ilvN [Rv3002c] and ilvB1 [Rv3003c]) or (ilvN [Rv3002c] and ilvB2 [Rv3470c]) or (ilvN [Rv3002c] and ilvX [Rv3509c])

10. KARA1i
   H+ + NADPH + (S)-2-Acetolactate → NADP+ + (R)-2,3-Dihydroxy-3-methylbutanoate  (cytosol)
   Genes: ilvC [Rv3001c]

11. Dihydroxy-acid dehydratase (2,3-dihydroxy-3-methylbutanoate), EC 4.2.1.9
   (R)-2,3-Dihydroxy-3-methylbutanoate → H2O + 3-Methyl-2-oxobutanoate  (cytosol)
   Genes: ilvD [Rv0189c]

12. 3-isopropylmalate dehydrogenase, EC 1.1.1.85
   NAD+ + 3-Carboxy-2-hydroxy-4-methylpentanoate → H+ + NADH + 3-Carboxy-4-methyl-2-oxopentanoate  (cytosol)
   Genes: leuB [Rv2995c]

13. 2-Oxo-4-methyl-3-carboxypentanoate decarboxylation, EC 1.1.1.85
   H+ + 3-Carboxy-4-methyl-2-oxopentanoate → CO2 + 4-Methyl-2-oxopentanoate  (cytosol)

14. 3-isopropylmalate dehydratase, EC 4.2.1.33
   3-Carboxy-2-hydroxy-4-methylpentanoate ⇌ H2O + 2-Isopropylmaleate  (cytosol)
   Genes: leuD [Rv2987c] and leuC [Rv2988c]